HOP92 (SysBioChalmers/EnzymeConstrained_humanModels): Valine, leucine, and isoleucine metabolism
Organism: Homo sapiens
40 reactions and 40 genes.

1. HMR_3747, EC 2.6.1.42
   AKG + valine => 3-methyl-2-oxobutyrate + glutamate  (cytosol)
   Genes: BCAT1

2. Formation of 2-Hydroxy-Isovalerate, EC 1.1.1.27
   3-methyl-2-oxobutyrate + H+ + NADH <=> NAD+ + 2-Hydroxy-Isovalerate  (cytosol)
   Genes: (LDHB and LDHA) or LDHB or LDHA or UEVLD
   Evidence: PMID 1429566

3. HMR_3744, EC 2.6.1.42
   AKG + valine => 3-methyl-2-oxobutyrate + glutamate  (mitochondria)
   Genes: BCAT2
   Evidence: PMID 12234469, 12504794, 8938168, 9681479, 974100

4. HMR_3748, EC 1.2.1.25
   3-methyl-2-oxobutyrate + CoA + NAD+ => CO2 + isobutyryl-CoA + NADH  (mitochondria)
   Genes: BCKDHB and TMEM91 and BCKDHA

5. HMR_6417, EC 2.3.1.168
   CoA + S-(2-methylpropanoyl)-dihydrolipoamide <=> dihydrolipoamide + isobutyryl-CoA  (mitochondria)
   Genes: DBT
   Evidence: PMID 9665099, 2699399

6. HMR_3751, EC 1.3.8.1, 1.3.99.12
   isobutyryl-CoA + ubiquinone => methacrylyl-CoA + ubiquinol  (mitochondria)
   Genes: ACADS or ACADSB
   Evidence: PMID 12855692, 6401712, 6874697, 3597357

7. HMR_3753, EC 4.2.1.17
   H2O + methacrylyl-CoA => 3-hydroxyisobutyryl-CoA  (mitochondria)
   Genes: HADHA and EHHADH and ECHS1
   Evidence: PMID 10671535, 12467702

8. HMR_3755, EC 3.1.2.4
   3-hydroxyisobutyryl-CoA + H2O => 3-hydroxyisobutyrate + CoA + H+  (mitochondria)
   Genes: HIBCH
   Evidence: PMID 11580916, 8188708

9. HMR_3757, EC 1.1.1.31, 1.1.1.35
   3-hydroxyisobutyrate + NAD+ => 2-methyl-3-oxopropanoate + H+ + NADH  (mitochondria)
   Genes: HSD17B10 or HIBADH or HADH
   Evidence: PMID 10329704, 10989433, 16466957, 16794601, 6773478, 8313870, 8687463

10. HMR_3761, EC 1.2.1.18
   2-methyl-3-oxopropanoate + CoA + NAD+ => (R)-methylmalonyl-CoA + H+ + NADH  (mitochondria)
   Genes: ALDH6A1
   Evidence: PMID 10989432, 2768248

11. HMR_3215, EC 5.4.99.2
   (R)-methylmalonyl-CoA => succinyl-CoA  (mitochondria)
   Genes: MMUT
   Evidence: PMID 2453061, 6124211, 9285782

12. HMR_3795, EC 1.2.1.27
   2-methyl-3-oxopropanoate + CoA + NAD+ => CO2 + NADH + propanoyl-CoA  (mitochondria)
   Genes: ALDH6A1
   Evidence: PMID 10989432, 1527093, 2768248, 8120000

13. HMR_3208, EC 6.4.1.3
   ATP + HCO3- + propanoyl-CoA => ADP + H+ + methylmalonyl-CoA + Pi  (mitochondria)
   Genes: PCCB and PCCA
   Evidence: PMID 2740237, 6765947

14. HMR_3213, EC 5.1.99.1
   methylmalonyl-CoA => (R)-methylmalonyl-CoA  (mitochondria)
   Genes: MCEE
   Evidence: PMID 11481338, 2862845, 3071715, 13934211

15. HMR_8787, EC 4.1.1.9
   H+ + methylmalonyl-CoA => CO2 + propanoyl-CoA  (mitochondria)
   Genes: MLYCD

16. HMR_3211, EC 1.3.8.7
   propanoyl-CoA + ubiquinone => acrylyl-CoA + ubiquinol  (mitochondria)
   Genes: ACADM
   Evidence: PMID 10502673, 3597357, 4062874

17. HMR_3796, EC 6.2.1.1, 6.2.1.17
   AMP + H+ + propanoyl-CoA <=> CoA + propinol adenylate  (mitochondria)
   Genes: ACSS3 or ACSS2 or ACSS1
   Evidence: PMID 10843999, 1924964, 2009071, 2884217, 7341659

18. HMR_3759, EC 1.2.1.3, 1.2.3.1
   2-methyl-3-oxopropanoate + H2O + NAD+ => 2 H+ + methylmalonate + NADH  (mitochondria)
   Genes: ALDH3A2 or ALDH2 or ALDH1B1 or AOX1 or ALDH9A1 or ALDH7A1
   Evidence: PMID 10947204, 10989432, 1527093, 16683190, 8120000, 8155713, 8634152, 9787093

19. HMR_3763, EC 3.1.2.17, 1.2.1.18
   CoA + H+ + methylmalonate => (R)-methylmalonyl-CoA + H2O  (mitochondria)
   Genes: ALDH6A1
   Evidence: PMID 3071714, 6885824

20. HMR_6416, EC 1.2.4.4
   3-methyl-2-oxobutyrate + H+ + lipoamide => CO2 + S-(2-methylpropanoyl)-dihydrolipoamide  (mitochondria)
   Genes: BCKDHB and TMEM91 and BCKDHA
   Evidence: PMID 11839747, 12387880, 15576032

21. HMR_3777, EC 2.6.1.42
   AKG + isoleucine => 2-oxo-3-methylvalerate + glutamate  (cytosol)
   Genes: BCAT1

22. Formation of 2-Hydroxy-3-Methyl-Valerate, EC 1.1.1.27
   2-oxo-3-methylvalerate + H+ + NADH <=> NAD+ + 2-Hydroxy-3-Methyl-Valerate  (cytosol)
   Genes: (LDHB and LDHA) or LDHB or LDHA or UEVLD
   Evidence: PMID 1429566

23. HMR_3778, EC 2.6.1.42
   AKG + isoleucine => 2-oxo-3-methylvalerate + glutamate  (mitochondria)
   Genes: BCAT2
   Evidence: PMID 12234469, 12504794, 8938168, 9681479, 974100

24. HMR_6419, EC 1.2.4.4
   2-oxo-3-methylvalerate + H+ + lipoamide => CO2 + S-(2-methylbutanoyl)-dihydrolipoamide  (mitochondria)
   Genes: BCKDHB and TMEM91 and BCKDHA
   Evidence: PMID 11839747, 12387880, 15576032

25. HMR_6420, EC 2.3.1.168
   CoA + S-(2-methylbutanoyl)-dihydrolipoamide => 2-methylbutyryl-CoA + dihydrolipoamide  (mitochondria)
   Genes: DBT
   Evidence: PMID 1943690

26. HMR_3783, EC 1.3.8.1, 1.3.99.12
   2-methylbutyryl-CoA + ubiquinone <=> tiglyl-CoA + ubiquinol  (mitochondria)
   Genes: ACADS or ACADSB
   Evidence: PMID 6401712

27. HMR_3785, EC 4.2.1.17
   H2O + tiglyl-CoA => (S)-3-hydroxy-2-methylbutyryl-CoA  (mitochondria)
   Genes: HADHA and EHHADH and ECHS1
   Evidence: PMID 10671535, 12467702

28. HMR_3823, EC 1.1.1.178, 1.1.1.35
   (S)-3-hydroxy-2-methylbutyryl-CoA + NAD+ <=> 2-methylacetoacetyl-CoA + H+ + NADH  (mitochondria)
   Genes: HSD17B10 or HADH
   Evidence: PMID 10329704, 7639524, 8687463

29. HMR_3206, EC 2.3.1.16
   2-methylacetoacetyl-CoA + CoA => acetyl-CoA + propanoyl-CoA  (mitochondria)
   Genes: HADHA and HADHB and ACAA2
   Evidence: PMID 10064897, 1121274, 15043762, 2575092, 6378901, 7958339

30. HMR_3780, EC 1.2.1.25
   2-oxo-3-methylvalerate + CoA + NAD+ => 2-methylbutyryl-CoA + CO2 + NADH  (mitochondria)
   Genes: BCKDHB and TMEM91 and BCKDHA

31. HMR_4797, EC 1.2.1.3
   2-methyl-3-oxopropanoate + H2O + NAD+ => 2 H+ + methylmalonate + NADH  (cytosol)
   Genes: ALDH3A2 or ALDH2 or ALDH1B1 or ALDH9A1 or ALDH7A1
   Evidence: PMID 10947204, 10989432, 1527093, 16683190, 8120000, 8155713, 8634152, 9787093

32. HMR_6923, EC 2.6.1.42, 2.6.1.6
   AKG + leucine => 4-methyl-2-oxopentanoate + glutamate  (cytosol)
   Genes: BCAT1

33. HMR_3765, EC 2.6.1.42, 2.6.1.6
   AKG + leucine => 4-methyl-2-oxopentanoate + glutamate  (mitochondria)
   Genes: BCAT2
   Evidence: PMID 12234469, 12504794, 8938168, 9681479, 974100

34. HMR_6421, EC 1.2.4.4
   4-methyl-2-oxopentanoate + H+ + lipoamide => CO2 + S-(3-methylbutanoyl)-dihydrolipoamide  (mitochondria)
   Genes: BCKDHB and TMEM91 and BCKDHA
   Evidence: PMID 11839747, 12387880, 15576032

35. HMR_6422, EC 2.3.1.168
   CoA + S-(3-methylbutanoyl)-dihydrolipoamide => dihydrolipoamide + isovaleryl-CoA  (mitochondria)
   Genes: DBT
   Evidence: PMID 1943690

36. HMR_3769, EC 1.3.8.4
   3-methylcrotonyl-CoA + ubiquinol <=> isovaleryl-CoA + ubiquinone  (mitochondria)
   Genes: IVD
   Evidence: PMID 3597357, 9214289

37. HMR_3767, EC 1.2.1.25
   4-methyl-2-oxopentanoate + CoA + NAD+ => CO2 + isovaleryl-CoA + NADH  (mitochondria)
   Genes: BCKDHB and TMEM91 and BCKDHA

38. HMR_3773, EC 6.4.1.4
   3-methylcrotonyl-CoA + ATP + HCO3- => 3-methylglutaconyl-CoA + ADP + H+ + Pi  (mitochondria)
   Genes: MCCC1 and MCCC2
   Evidence: PMID 11401427

39. HMR_3775, EC 4.2.1.18
   3-methylglutaconyl-CoA + H2O <=> HMG-CoA  (mitochondria)
   Genes: AUH
   Evidence: PMID 3071703

40. HMR_3790, EC 1.2.3.1
   2-methyl-3-oxopropanoate + H2O + O2 => H+ + H2O2 + methylmalonate  (cytosol)
   Genes: AOX1
   Evidence: PMID 11569919, 16143537

Genes: HADHA, HADHB, ACAA2, PCCB, PCCA, ACADM, MCEE, MMUT, BCAT1, BCAT2, HSD17B10, HIBADH, HADH, ALDH6A1, ALDH3A2, ALDH2, ALDH1B1, ALDH9A1, ALDH7A1, DBT, BCKDHB, TMEM91, BCKDHA, MLYCD, ACADS, ACADSB, EHHADH, ECHS1, HIBCH, AOX1, IVD, MCCC1, MCCC2, AUH, ACSS3, ACSS2, ACSS1, LDHB, LDHA, UEVLD